Monobactam biosynthesis - Escherichia coli clone D i2
KEGG pathway eld00261
Organism: Escherichia coli clone D i2 (Prokaryotes > Bacteria > Enterobacteria > Escherichia)
Derived from the reference map by orthology, which does not show that the pathway is active here.
Class: Metabolism > Biosynthesis of other secondary metabolites

[Reactions]
- L-Aspartate => 4-Phospho-L-aspartate. ATP + L-Aspartate <=> ADP + 4-Phospho-L-aspartate (R00480, EC 2.7.2.4). Catalysed by aspartate kinase: lysC (i02_4579); bifunctional aspartokinase / homoserine dehydrogenase 1: thrA (i02_0001); bifunctional aspartokinase / homoserine dehydrogenase 2: metL (i02_4485).
- Sulfate => Adenylyl sulfate. ATP + Sulfate <=> Diphosphate + Adenylyl sulfate (R00529, EC 2.7.7.4). Catalysed by sulfate adenylyltransferase subunit 1: cysN (i02_3045); sulfate adenylyltransferase subunit 2: cysD (i02_3046).
- Pyruvate + L-Aspartate 4-semialdehyde => (2S,4S)-4-Hydroxy-2,3,4,5-tetrahydrodipicolinate. L-Aspartate 4-semialdehyde + Pyruvate <=> (2S,4S)-4-Hydroxy-2,3,4,5-tetrahydrodipicolinate + H2O (R10147, EC 4.3.3.7). Catalysed by 4-hydroxy-tetrahydrodipicolinate synthase: i02_0731, dapA (i02_2802).
- (2S,4S)-4-Hydroxy-2,3,4,5-tetrahydrodipicolinate => 2,3,4,5-Tetrahydrodipicolinate. 2,3,4,5-Tetrahydrodipicolinate + NAD+ + H2O <=> (2S,4S)-4-Hydroxy-2,3,4,5-tetrahydrodipicolinate + NADH + H+ (R04198, EC 1.17.1.8). Catalysed by 4-hydroxy-tetrahydrodipicolinate reductase: dapB (i02_0030).
- (2S,4S)-4-Hydroxy-2,3,4,5-tetrahydrodipicolinate => 2,3,4,5-Tetrahydrodipicolinate. 2,3,4,5-Tetrahydrodipicolinate + NADP+ + H2O <=> (2S,4S)-4-Hydroxy-2,3,4,5-tetrahydrodipicolinate + NADPH + H+ (R04199, EC 1.17.1.8). Catalysed by 4-hydroxy-tetrahydrodipicolinate reductase: dapB.

[Other genes on the map]
- asd (i02_3891): aspartate-semialdehyde dehydrogenase [K00133; EC 1.2.1.11]
